Path2Models BMID000000140377: Pyruvate metabolism
Organism: Sulfurospirillum deleyianum (strain ATCC 51133 / DSM 6946 / 5175)
38 reactions and 50 genes.
The model assigns no subsystems; reactions are grouped by the KEGG pathway of their KEGG reaction, so a group may be only a fragment of its pathway. Arrows are two-way because the pipeline did not curate directions.

- CoA + acetyl phosphate(2-) ⇌ acetyl-CoA(4-) + phosphate in the intracellular. acetyl-CoA:phosphate acetyltransferase (EC 2.3.1.8), encoded by Sdel_1045 or MetaCyc_GHVA_1074_MONOMER.
- H2O + acetyl-CoA(4-) + 3-methyl-2-oxobutanoate ⇌ H(+) + CoA + (2S)-2-isopropylmalate(2-) in the intracellular. acetyl-CoA:3-methyl-2-oxobutanoate C-acetyltransferase (thioester-hydrolysing, carboxymethyl-forming) (EC 2.3.3.13, 4.1.3.12), encoded by Sdel_1758 or MetaCyc_GHVA_1801_MONOMER.
- H(+) + AMP + acetyl-CoA(4-) ⇌ CoA + acetyl AMP in the intracellular. acetyl adenylate:CoA acetyltransferase (EC 6.2.1.1), encoded by Sdel_1576.
- H(+) + acetate + ATP ⇌ diphosphate(3-) + acetyl AMP in the intracellular. ATP:acetate adenylyltransferase (EC 6.2.1.1), encoded by Sdel_1576.
- acetyl phosphate(2-) + phosphate ⇌ diphosphate(3-) + acetate in the intracellular. diphosphate:acetate phosphotransferase (EC 2.7.2.12), encoded by Sdel_1044.
- H2O + acetaldehyde + NAD(+) ⇌ 2 H(+) + NADH(2-) + acetate in the intracellular. Acetaldehyde:NAD+ oxidoreductase (EC 1.17.1.4, 1.2.1.18, 1.2.1.19, 1.2.1.21, 1.2.1.22, 1.2.1.24, 1.2.1.28, 1.2.1.3, 1.2.1.31, 1.2.1.32, 1.2.1.36, 1.2.1.39, 1.2.1.41, 1.2.1.46, 1.2.1.47, 1.2.1.48, 1.2.1.5, 1.2.1.69, 1.2.1.8, 1.5.1.12), encoded by Sdel_0312 or MetaCyc_GHVA_319_MONOMER.
- acetyl phosphate(2-) + ADP ⇌ acetate + ATP in the intracellular. ATP:acetate phosphotransferase (EC 2.7.2.1, 2.7.2.15), encoded by Sdel_1044 or MetaCyc_GHVA_1073_MONOMER.
- H2O + NADP(+) + acetaldehyde ⇌ 2 H(+) + acetate + NADPH in the intracellular. Acetaldehyde:NADP+ oxidoreductase (EC 1.2.1.3, 1.2.1.4, 1.2.1.5), encoded by Sdel_0312.
- H2O + acetyl phosphate(2-) ⇌ H(+) + acetate + phosphate in the intracellular. Acetyl phosphate phosphohydrolase (EC 3.6.1.7), encoded by Sdel_1047.
- CoA + acetate + ATP ⇌ acetyl-CoA(4-) + ADP + phosphate in the intracellular. Acetate:CoA ligase (ADP-forming) (EC 6.2.1.13), encoded by Sdel_1576 or MetaCyc_GHVA_324_MONOMER.
- H(+) + malonyl-CoA(5-) + ADP + phosphate ⇌ acetyl-CoA(4-) + ATP + bicarbonate in the intracellular. Acetyl-CoA:carbon-dioxide ligase (ADP-forming) (EC 6.4.1.2), encoded by Sdel_0532 or Sdel_1834 or Sdel_2198 or Sdel_2199.
- pyruvate + ATP + bicarbonate ⇌ H(+) + oxaloacetate + ADP + phosphate in the intracellular. Pyruvate:carbon-dioxide ligase (ADP-forming) (EC 6.4.1.1), encoded by Sdel_0604 or Sdel_1847 or Sdel_0603 or Sdel_0605.
- CO(2) + ADP + phosphoenolpyruvate ⇌ ATP + oxaloacetate in the intracellular. ATP:oxaloacetate carboxy-lyase (transphosphorylating;phosphoenolpyruvate-forming) (EC 4.1.1.49), encoded by Sdel_0606 or MetaCyc_GHVA_628_MONOMER.
- H(+) + NADH(2-) + oxaloacetate ⇌ NAD(+) + (S)-malate in the intracellular. (S)-malate:NAD+ oxidoreductase (EC 1.1.1.299, 1.1.1.37, 1.1.1.38), encoded by Sdel_1088 or MetaCyc_GHVA_1117_MONOMER.
- H2O + fumarate(2-) ⇌ (S)-malate in the intracellular. (S)-malate hydro-lyase (fumarate-forming) (EC 4.2.1.2), encoded by Sdel_1275 or Sdel_1276 or MetaCyc_GHVA_1305_MONOMER.
- CO(2) + pyruvate + NADPH ⇌ NADP(+) + (S)-malate in the intracellular. (S)-Malate:NADP+ oxidoreductase(oxaloacetate-decarboxylating) (EC 1.1.1.38, 1.1.1.39, 1.1.1.40, 4.1.1.3), encoded by Sdel_2195 or MetaCyc_GHVA_333_MONOMER or MetaCyc_GHVA_2245_MONOMER.
- H(+) + FAD + (S)-malate ⇌ H(+) + FADH2 + oxaloacetate in the intracellular. (S)-Malate:(acceptor) oxidoreductase (EC 1.1.5.4, 1.1.99.16), encoded by Sdel_0497.
- H(+) + oxaloacetate ⇌ CO(2) + pyruvate in the intracellular. oxaloacetate carboxy-lyase (pyruvate-forming) (EC 1.1.1.38, 1.1.1.40, 4.1.1.-, 4.1.1.3), encoded by Sdel_0603 or Sdel_0605 or Sdel_0604 or Sdel_1847 or MetaCyc_GHVA_627_MONOMER.
- H(+) + H(+) + pyruvate + Thiamine diphosphate ⇌ CO(2) + 2-Hydroxyethyl-ThPP in the intracellular. pyruvate:thiamin diphosphate acetaldehydetransferase (decarboxylating) (EC 1.2.4.1, 2.2.1.6, 4.1.1.1), encoded by Sdel_1295 or Sdel_1296.
- NAD(+) + (S)-malate ⇌ NADH(2-) + CO(2) + pyruvate in the intracellular. (S)-malate:NAD+ oxidoreductase (decarboxylating) (EC 1.1.1.38, 1.1.1.39, 1.1.1.40, 4.1.1.3), encoded by Sdel_2195 or MetaCyc_GHVA_333_MONOMER.
- H(+) + oxaloacetate + phosphate ⇌ CO(2) + H2O + phosphoenolpyruvate in the intracellular. phosphate:oxaloacetate carboxy-lyase (adding phosphate;phosphoenolpyruvate-forming) (EC 4.1.1.31), encoded by Sdel_0606.
- H(+) + oxaloacetate + GTP ⇌ CO(2) + GDP(2-) + phosphoenolpyruvate in the intracellular. GTP:oxaloacetate carboxy-lyase (adding GTP;phosphoenolpyruvate-forming) (EC 4.1.1.32), encoded by Sdel_0606.
- H(+) + CO(2) + phosphoenolpyruvate + IDP ⇌ ITP(3-) + oxaloacetate in the intracellular. ITP:oxaloacetate carboxy-lyase (adding ITP; phosphoenolpyruvate-forming) (EC 4.1.1.32, 4.1.1.49), encoded by Sdel_0606.
- pyruvate + (S)-malate ⇌ (S)-lactate + oxaloacetate in the intracellular. (S)-Lactate:oxaloacetate oxidoreductase (EC 1.1.99.7), encoded by Sdel_0325.
- H(+) + NADH(2-) + pyruvate ⇌ (S)-lactate + NAD(+) in the intracellular. (S)-Lactate:NAD+ oxidoreductase (EC 1.1.1.27), encoded by Sdel_0325 or MetaCyc_GHVA_333_MONOMER.
- 2 H(+) + pyruvate + 2 ferrocytochrome c ⇌ (S)-lactate + 2 ferricytochrome c in the intracellular. (S)-Lactate:ferricytochrome-c 2-oxidoreductase (EC 1.1.2.3), encoded by Sdel_0325.
- H(+) + NADH(2-) + Enzyme N6-(lipoyl)lysine ⇌ dihydrolipoylprotein + NAD(+) in the intracellular. enzyme N6-(dihydrolipoyl)lysine:NAD+ oxidoreductase (EC 1.8.1.4), encoded by Sdel_1081 or Sdel_1082 or Sdel_1083 or Sdel_1084.
- H2O + NAD(+) + (R)-lactaldehyde ⇌ 2 H(+) + NADH(2-) + (R)-lactate in the intracellular. (R)-Lactaldehyde:NAD+ 2-oxidoreductase (EC 1.2.1.21, 1.2.1.23), no gene assigned.
- H(+) + NADH(2-) + pyruvate ⇌ (R)-lactate + NAD(+) in the intracellular. (R)-Lactate:NAD+ oxidoreductase (EC 1.1.1.28), encoded by MetaCyc_GHVA_1231_MONOMER.
- H(+) + NADH(2-) + acetyl-CoA(4-) ⇌ CoA + acetaldehyde + NAD(+) in the intracellular. acetaldehyde:NAD+ oxidoreductase (CoA-acetylating) (EC 1.2.1.10), encoded by MetaCyc_GHVA_319_MONOMER.
- H(+) + oxaloacetate + NADPH ⇌ NADP(+) + (S)-malate in the intracellular. (S)-malate:NADP+ oxidoreductase (EC 1.1.1.299, 1.1.1.82), encoded by Sdel_1088 or MetaCyc_GHVA_333_MONOMER.
- H2O + acetyl-CoA(4-) + glyoxylate ⇌ H(+) + CoA + (S)-malate in the intracellular. acetyl-CoA:glyoxylate C-acetyltransferase (thioester-hydrolysing, carboxymethyl-forming) (EC 2.3.3.9, 4.1.3.2), no gene assigned.
- H(+) + CO(2) + reduced ferredoxin + acetyl-CoA(4-) ⇌ CoA + oxidized ferredoxin + pyruvate in the intracellular. pyruvate:ferredoxin 2-oxidoreductase (CoA-acetylating) (EC 1.2.7.-, 1.2.7.1), encoded by Sdel_1898 or MetaCyc_GHVA_1110_MONOMER or MetaCyc_GHVA_1942_MONOMER.
- pyruvate + ATP ⇌ H(+) + ADP + phosphoenolpyruvate in the intracellular. ATP:pyruvate 2-O-phosphotransferase (EC 2.7.1.40), encoded by Sdel_0501 or Sdel_0225 or Sdel_0972 or MetaCyc_GHVA_522_MONOMER.
- H2O + pyruvate + ATP ⇌ 2 H(+) + AMP + phosphoenolpyruvate + phosphate in the intracellular. ATP:pyruvate,water phosphotransferase (EC 2.7.9.2), encoded by Sdel_0972 or Sdel_0501 or MetaCyc_GHVA_1000_MONOMER.
- pyruvate + ribonucleoside triphosphate ⇌ ribonucleoside diphosphate + phosphoenolpyruvate in the intracellular. NTP:pyruvate O2-phosphotransferase (EC 2.7.1.40), encoded by Sdel_0501 or Sdel_0972.
- CoA + pyruvate ⇌ acetyl-CoA(4-) + formate in the intracellular. Acetyl-CoA:formate C-acetyltransferase (EC 1.97.1.4, 2.3.1.54), no gene assigned.
- succinate(2-) + Ubiquinone ⇌ Ubiquinol + fumarate(2-) in the intracellular. Succinate:ubiquinone oxidoreductase (EC 1.3.5.1), encoded by Sdel_0394 or Sdel_0395 or Sdel_0396.